Pathway: Tetracycline biosynthesis - Pseudonocardia sp. DSM 110487
KEGG pathway psds00253
Organism: Pseudonocardia sp. DSM 110487 (Prokaryotes > Bacteria > Actinomycetota > Pseudonocardia)
Projected from a reference pathway through KEGG orthologs, so not all of it need apply to this organism.
Only part of this genome's gene assignments is listed here.
Class: Metabolism > Metabolism of terpenoids and polyketides

[Reactions]
- Malonyl-CoA + Malonamoyl-[acyl-carrier protein] => 18-Carbamoyl-3,5,7,9,11,13,15,17-octaoxooctadecanoyl-[acp]. Malonamoyl-[acyl-carrier protein] + 8 Malonyl-CoA <=> 18-Carbamoyl-3,5,7,9,11,13,15,17-octaoxooctadecanoyl-[acp] + 8 CO2 + 8 CoA (R11516, EC 2.3.1.260). Catalysed by minimal PKS ketosynthase (KS/KS alpha): K1T35_37455; minimal PKS chain-length factor (CLF/KS beta): K1T35_37460.
